# Biosynthesis of nucleotide sugars - Dyella thiooxydans
KEGG pathway dtx01250
Organism: Dyella thiooxydans (Prokaryotes > Bacteria > other Gammaproteobacteria > Dyella)
Genes are placed on KEGG's reference pathway by orthology. The organism may not use every step.
Class: Pathway map

UDP-MurNAc biosynthesis, Fru-6P => UDP-MurNAc (module M00995, complete in this genome):
1. D-Fructose 6-phosphate => D-Glucosamine 6-phosphate. L-Glutamine + D-Fructose 6-phosphate <=> L-Glutamate + D-Glucosamine 6-phosphate (R00768, EC 2.6.1.16). Catalysed by glutamine---fructose-6-phosphate transaminase (isomerizing): ATSB10_31370, ATSB10_36110.
2. D-Glucosamine 6-phosphate => alpha-D-Glucosamine 1-phosphate. alpha-D-Glucosamine 1-phosphate <=> D-Glucosamine 6-phosphate (R02060, EC 5.4.2.10). Catalysed by phosphoglucosamine mutase: ATSB10_09050.
3. alpha-D-Glucosamine 1-phosphate => N-Acetyl-alpha-D-glucosamine 1-phosphate. Acetyl-CoA + alpha-D-Glucosamine 1-phosphate <=> CoA + N-Acetyl-alpha-D-glucosamine 1-phosphate (R05332, EC 2.3.1.157). Catalysed by bifunctional UDP-N-acetylglucosamine pyrophosphorylase / glucosamine-1-phosphate N-acetyltransferase: ATSB10_27130.
4. N-Acetyl-alpha-D-glucosamine 1-phosphate => UDP-N-acetyl-alpha-D-glucosamine. UTP + N-Acetyl-alpha-D-glucosamine 1-phosphate <=> Diphosphate + UDP-N-acetyl-alpha-D-glucosamine (R00416, EC 2.7.7.23). Catalysed by bifunctional UDP-N-acetylglucosamine pyrophosphorylase / glucosamine-1-phosphate N-acetyltransferase: ATSB10_27130.
5. UDP-N-acetyl-alpha-D-glucosamine => UDP-N-acetyl-3-(1-carboxyvinyl)-D-glucosamine. Phosphoenolpyruvate + UDP-N-acetyl-alpha-D-glucosamine <=> UDP-N-acetyl-3-(1-carboxyvinyl)-D-glucosamine + Orthophosphate (R00660, EC 2.5.1.7). Catalysed by UDP-N-acetylglucosamine 1-carboxyvinyltransferase: ATSB10_38580.
6. UDP-N-acetyl-3-(1-carboxyvinyl)-D-glucosamine => UDP-N-acetylmuramate. UDP-N-acetylmuramate + NAD+ <=> UDP-N-acetyl-3-(1-carboxyvinyl)-D-glucosamine + NADH + H+ (R03191, EC 1.3.1.98). Catalysed by UDP-N-acetylmuramate dehydrogenase: ATSB10_06880. Alternatively: UDP-N-acetylmuramate + NADP+ <=> UDP-N-acetyl-3-(1-carboxyvinyl)-D-glucosamine + NADPH + H+ (R03192, EC 1.3.1.98). Catalysed by UDP-N-acetylmuramate dehydrogenase: ATSB10_06880.

GDP-D-Rha4N biosynthesis, Fru-6P => GDP-D-Rha4N (module M01006, complete in this genome):
1. D-Fructose 6-phosphate <=> D-Mannose 6-phosphate. D-Mannose 6-phosphate <=> D-Fructose 6-phosphate (R00772, EC 5.3.1.8). Catalysed by mannose-1-phosphate guanylyltransferase / mannose-6-phosphate isomerase: ATSB10_36250.
2. D-Mannose 6-phosphate <=> D-Mannose 1-phosphate (R01818, EC 5.4.2.8). Catalysed by phosphomannomutase / phosphoglucomutase: ATSB10_30710, ATSB10_36130.
3. D-Mannose 1-phosphate => GDP-mannose. GTP + D-Mannose 1-phosphate <=> Diphosphate + GDP-mannose (R00885, EC 2.7.7.13). Catalysed by mannose-1-phosphate guanylyltransferase / mannose-6-phosphate isomerase: ATSB10_36250.
4. GDP-mannose => GDP-4-dehydro-6-deoxy-D-mannose. GDP-mannose <=> GDP-4-dehydro-6-deoxy-D-mannose + H2O (R00888, EC 4.2.1.47). Catalysed by GDPmannose 4,6-dehydratase: ATSB10_36220.
5. GDP-4-dehydro-6-deoxy-D-mannose => GDP-4-amino-4,6-dideoxy-alpha-D-mannose. GDP-4-amino-4,6-dideoxy-alpha-D-mannose + 2-Oxoglutarate <=> GDP-4-dehydro-6-deoxy-D-mannose + L-Glutamate (R10460, EC 2.6.1.102). Catalysed by perosamine synthetase: ATSB10_35930.

CMP-KDO biosynthesis, ribulose-5P => CMP-KDO (module M00063, complete in this genome):
1. D-Ribulose 5-phosphate => D-Arabinose 5-phosphate. D-Arabinose 5-phosphate <=> D-Ribulose 5-phosphate (R01530, EC 5.3.1.13). Catalysed by arabinose-5-phosphate isomerase: ATSB10_38560.
2. D-Arabinose 5-phosphate => 3-Deoxy-D-manno-octulosonate 8-phosphate. 3-Deoxy-D-manno-octulosonate 8-phosphate + Orthophosphate <=> Phosphoenolpyruvate + D-Arabinose 5-phosphate + H2O (R03254, EC 2.5.1.55). Catalysed by 2-dehydro-3-deoxyphosphooctonate aldolase (KDO 8-P synthase): ATSB10_07900.
3. 3-Deoxy-D-manno-octulosonate 8-phosphate => 3-Deoxy-D-manno-octulosonate. 3-Deoxy-D-manno-octulosonate 8-phosphate + H2O <=> 3-Deoxy-D-manno-octulosonate + Orthophosphate (R03350, EC 3.1.3.45). Catalysed by 3-deoxy-D-manno-octulosonate 8-phosphate phosphatase (KDO 8-P phosphatase): ATSB10_38550.
4. 3-Deoxy-D-manno-octulosonate => CMP-3-deoxy-D-manno-octulosonate. CTP + 3-Deoxy-D-manno-octulosonate <=> Diphosphate + CMP-3-deoxy-D-manno-octulosonate (R03351, EC 2.7.7.38). Catalysed by 3-deoxy-manno-octulosonate cytidylyltransferase (CMP-KDO synthetase): ATSB10_06640.

UDP-Glc biosynthesis, Glc => UDP-Glc (module M00549, complete in this genome):
1. alpha-D-Glucose => alpha-D-Glucose 6-phosphate. ATP + alpha-D-Glucose <=> ADP + alpha-D-Glucose 6-phosphate (R01786, EC 2.7.1.2). Catalysed by glucokinase: ATSB10_26070, ATSB10_31400. Alternatively: Polyphosphate + alpha-D-Glucose <=> Polyphosphate + alpha-D-Glucose 6-phosphate (R02189, EC 2.7.1.63). Catalysed by polyphosphate glucokinase: ATSB10_00740.
2. alpha-D-Glucose 6-phosphate => D-Glucose 1-phosphate. D-Glucose 1-phosphate <=> alpha-D-Glucose 6-phosphate (R00959, EC 5.4.2.2). Catalysed by phosphoglucomutase: ATSB10_00710; phosphomannomutase / phosphoglucomutase: ATSB10_30710, ATSB10_36130.
3. D-Glucose 1-phosphate => UDP-glucose. UTP + D-Glucose 1-phosphate <=> Diphosphate + UDP-glucose (R00289, EC 2.7.7.9). Catalysed by UTP--glucose-1-phosphate uridylyltransferase: ATSB10_11160.

dTDP-L-Rha biosynthesis, Glc-1P => dTDP-L-Rha (module M00793, complete in this genome):
1. D-Glucose 1-phosphate => dTDP-glucose. dTTP + D-Glucose 1-phosphate <=> Diphosphate + dTDP-glucose (R02328, EC 2.7.7.24). Catalysed by glucose-1-phosphate thymidylyltransferase: ATSB10_36160.
2. dTDP-glucose => dTDP-4-oxo-6-deoxy-D-glucose. dTDP-glucose <=> dTDP-4-oxo-6-deoxy-D-glucose + H2O (R06513, EC 4.2.1.46). Catalysed by dTDP-glucose 4,6-dehydratase: ATSB10_36170.
3. dTDP-4-oxo-6-deoxy-D-glucose <=> dTDP-4-dehydro-beta-L-rhamnose (R06514, EC 5.1.3.13). Catalysed by dTDP-4-dehydrorhamnose 3,5-epimerase: ATSB10_36150.
4. dTDP-4-dehydro-beta-L-rhamnose => dTDP-L-rhamnose. dTDP-L-rhamnose + NADP+ <=> dTDP-4-dehydro-beta-L-rhamnose + NADPH + H+ (R02777, EC 1.1.1.133). Catalysed by dTDP-4-dehydrorhamnose reductase: ATSB10_36140.

UDP-GalNAcA biosynthesis, UDP-GlcNAc => UDP-GalNAcA (module M01036, complete in this genome):
1. UDP-N-acetyl-alpha-D-glucosamine => UDP-N-acetyl-2-amino-2-deoxy-D-glucuronate. UDP-N-acetyl-alpha-D-glucosamine + 2 NAD+ + H2O <=> UDP-N-acetyl-2-amino-2-deoxy-D-glucuronate + 2 NADH + 2 H+ (R00421, EC 1.1.1.136). Catalysed by UDP-N-acetyl-D-glucosamine/UDP-N-acetyl-D-galactosamine dehydrogenase: ATSB10_35240.
2. UDP-N-acetyl-2-amino-2-deoxy-D-glucuronate <=> UDP-N-acetyl-D-galactosaminuronic acid (R08706, EC 5.1.3.45). Catalysed by UDP-N-acetylglucosamine/UDP-N-acetyl-alpha-D-glucosaminouronate 4-epimerase: ATSB10_35250.
3. From the substrate of step 1: UDP-N-acetyl-alpha-D-glucosamine <=> UDP-N-acetyl-D-galactosamine (R00418, EC 5.1.3.7). Catalysed by UDP-N-acetylglucosamine/UDP-N-acetyl-alpha-D-glucosaminouronate 4-epimerase: ATSB10_35250.
4. UDP-N-acetyl-D-galactosamine => UDP-N-acetyl-D-galactosaminuronic acid. UDP-N-acetyl-D-galactosamine + 2 NAD+ + H2O <=> UDP-N-acetyl-D-galactosaminuronic acid + 2 NADH + 2 H+ (R06894, EC 1.1.1.-). Catalysed by UDP-N-acetyl-D-glucosamine/UDP-N-acetyl-D-galactosamine dehydrogenase: ATSB10_35240.

UDP-MurNAc biosynthesis, anhMurNAc => UDP-MurNAc (module M00996, complete in this genome):
1. 1,6-Anhydro-N-acetyl-beta-muramate => N-Acetylmuramic acid 6-phosphate. ATP + 1,6-Anhydro-N-acetyl-beta-muramate + H2O <=> ADP + N-Acetylmuramic acid 6-phosphate (R12755, EC 2.7.1.170). Catalysed by anhydro-N-acetylmuramic acid kinase: ATSB10_30770.
2. N-Acetylmuramic acid 6-phosphate => N-Acetylmuramate. N-Acetylmuramic acid 6-phosphate + H2O <=> N-Acetylmuramate + Orthophosphate (R11785, EC 3.1.3.105). Catalysed by N-acetyl-D-muramate 6-phosphate phosphatase: ATSB10_16520.
3. N-Acetylmuramate => N-Acetylmuramic acid alpha-1-phosphate. N-Acetylmuramate + ATP <=> N-Acetylmuramic acid alpha-1-phosphate + ADP (R11024, EC 2.7.1.221). Catalysed by N-acetylmuramate 1-kinase: ATSB10_18030.
4. N-Acetylmuramic acid alpha-1-phosphate => UDP-N-acetylmuramate. N-Acetylmuramic acid alpha-1-phosphate + UTP <=> UDP-N-acetylmuramate + Diphosphate (R11025, EC 2.7.7.99). Catalysed by N-acetyl-alpha-D-muramate 1-phosphate uridylyltransferase: ATSB10_18040.

GDP-6-deoxy-Tal biosynthesis, GDP-Man => GDP-6-deoxy-Tal (module M01019, complete in this genome):
1. GDP-mannose => GDP-4-dehydro-6-deoxy-D-mannose. Reaction R00888 (ATSB10_36220), as in step 4 of module M01006.
2. GDP-4-dehydro-6-deoxy-D-mannose => GDP-6-deoxy-D-talose. GDP-6-deoxy-D-talose + NAD+ <=> GDP-4-dehydro-6-deoxy-D-mannose + NADH + H+ (R03396, EC 1.1.1.135). Catalysed by GDP-6-deoxy-D-talose 4-dehydrogenase: ATSB10_36230. Alternatively: GDP-6-deoxy-D-talose + NADP+ <=> GDP-4-dehydro-6-deoxy-D-mannose + NADPH + H+ (R03398, EC 1.1.1.135). Catalysed by GDP-6-deoxy-D-talose 4-dehydrogenase: ATSB10_36230.

UDP-GlcA/GalA biosynthesis, UDP-Glc => UDP-GlcA => UDP-GalA (module M00999, complete in this genome):
1. UDP-glucose => UDP-glucuronate. UDP-glucose + H2O + 2 NAD+ <=> UDP-glucuronate + 2 NADH + 2 H+ (R00286, EC 1.1.1.22). Catalysed by UDPglucose 6-dehydrogenase: ATSB10_08250, ATSB10_23660.
2. UDP-glucuronate <=> UDP-D-galacturonate (R01385, EC 5.1.3.6). Catalysed by UDP-glucuronate 4-epimerase: ATSB10_20490.

Further reactions:
dTDP-3,4-dioxo-2,6-dideoxy-D-glucose => dTDP-3-amino-2,3,6-trideoxy-4-keto-D-glucose. dTDP-3,4-dioxo-2,6-dideoxy-D-glucose + L-Glutamate <=> dTDP-3-amino-2,3,6-trideoxy-4-keto-D-glucose + 2-Oxoglutarate (R06631, EC 2.6.1.-). Catalysed by dTDP-3-amino-2,3,6-trideoxy-4-keto-D-glucose/dTDP-3-amino-3,4,6-trideoxy-alpha-D-glucose/dTDP-2,6-dideoxy-D-kanosamine transaminase: ATSB10_36020.
CDP-4-dehydro-6-deoxy-D-glucose => CDP-4-dehydro-3,6-dideoxy-D-glucose. CDP-4-dehydro-3,6-dideoxy-D-glucose + NAD+ + H2O <=> CDP-4-dehydro-6-deoxy-D-glucose + NADH + H+ (R03391, EC 1.17.1.1). Catalysed by CDP-4-dehydro-6-deoxyglucose reductase, E3: ATSB10_33550.
CDP-4-dehydro-6-deoxy-D-glucose => CDP-4-dehydro-3,6-dideoxy-D-glucose. CDP-4-dehydro-3,6-dideoxy-D-glucose + NADP+ + H2O <=> CDP-4-dehydro-6-deoxy-D-glucose + NADPH + H+ (R03392, EC 1.17.1.1). Catalysed by CDP-4-dehydro-6-deoxyglucose reductase, E3: ATSB10_33550.
dTDP-3-oxo-4,6-dideoxy-D-glucose => dTDP-3-amino-3,4,6-trideoxy-D-glucose. dTDP-3-oxo-4,6-dideoxy-D-glucose + L-Glutamate <=> dTDP-3-amino-3,4,6-trideoxy-D-glucose + 2-Oxoglutarate (R06426, EC 2.6.1.106). Catalysed by dTDP-3-amino-2,3,6-trideoxy-4-keto-D-glucose/dTDP-3-amino-3,4,6-trideoxy-alpha-D-glucose/dTDP-2,6-dideoxy-D-kanosamine transaminase: ATSB10_36020.
dTDP-3-oxo-2,6-dideoxy-D-glucose <=> dTDP-2,6-dideoxy-D-kanosamine (R08928). Catalysed by dTDP-3-amino-2,3,6-trideoxy-4-keto-D-glucose/dTDP-3-amino-3,4,6-trideoxy-alpha-D-glucose/dTDP-2,6-dideoxy-D-kanosamine transaminase: ATSB10_36020.
UDP-glucuronate => UDP-D-xylose. UDP-glucuronate <=> UDP-D-xylose + CO2 (R01384, EC 4.1.1.35). Catalysed by UDP-glucuronate decarboxylase: ATSB10_27470.
alpha-D-Glucose 6-phosphate <=> D-Fructose 6-phosphate (R13199, EC 5.3.1.9). Catalysed by glucose-6-phosphate isomerase: ATSB10_00700.
N-Acetyl-D-glucosamine => N-Acetyl-alpha-D-glucosamine 1-phosphate. N-Acetyl-D-glucosamine + ATP <=> N-Acetyl-alpha-D-glucosamine 1-phosphate + ADP (R08968, EC 2.7.1.162, 2.7.1.-). Catalysed by N-acetylmuramate 1-kinase: ATSB10_18030.
D-Fructose => D-Fructose 6-phosphate. ATP + D-Fructose <=> ADP + D-Fructose 6-phosphate (R00760, EC 2.7.1.4). Catalysed by fructokinase: ATSB10_22570, ATSB10_30010.

Modules complete in this genome:
CMP-KDO biosynthesis, ribulose-5P => CMP-KDO (M00063)
UDP-Glc biosynthesis, Glc => UDP-Glc (M00549)
dTDP-L-Rha biosynthesis, Glc-1P => dTDP-L-Rha (M00793)
UDP-GlcNAc biosynthesis, prokaryotes, Fru-6P => UDP-GlcNAc (M00909)
UDP-MurNAc biosynthesis, Fru-6P => UDP-MurNAc (M00995)
UDP-GalNAcA biosynthesis, UDP-GlcNAc => UDP-GalNAcA (M01036)
UDP-GlcA/GalA biosynthesis, UDP-Glc => UDP-GlcA => UDP-GalA (M00999)
GDP-D-Rha4N biosynthesis, Fru-6P => GDP-D-Rha4N (M01006)
UDP-MurNAc biosynthesis, anhMurNAc => UDP-MurNAc (M00996)
GDP-Man biosynthesis, Fru-6P => GDP-Man (M01000)
GDP-6-deoxy-Tal biosynthesis, GDP-Man => GDP-6-deoxy-Tal (M01019)
